Organism: Mus musculus
Category: Metabolic

Summary:
A triglyceride (TG, triacylglycerol, TAG, or triacylglyceride) is an ester derived from glycerol and three fatty acids. Triglycerides are the main constituents of body fat in humans and other animals, as well as vegetable fat. They are also present in the blood to enable the bidirectional transference of adipose fat and blood glucose from the liver, and are a major component of human skin oils (Wikipedia). De novo biosynthesis of triglycerides is also known as the phosphatidic acid pathway, and it is mainly associated with the liver and adipose tissue. All membrane-localized enzymes are coloured dark green in the image. First, dihydroxyacetone phosphate (or glycerone phosphate) from glycolysis is used by the cytosolic enzyme glycerol-3-phosphate dehydrogenase [NAD(+)] to synthesize sn-glycerol 3-phosphate. Second, the mitochondrial outer membrane enzyme glycerol-3-phosphate acyltransferase esterifies an acyl-group to the sn-1 position of sn-glycerol 3-phosphate to form 1-acyl-sn-glycerol 3-phosphate (lysophosphatidic acid or LPA). The next three steps are localized to the endoplasmic reticulum membrane. The enzyme 1-acyl-sn-glycerol-3-phosphate acyltransferase converts LPA into phosphatidic acid (1,2-diacyl-sn-glycerol 3-phosphate) by esterifying an acyl-group to the sn-2 position of the glycerol backbone. Next, magnesium-dependent phosphatidate phosphatase catalyzes the conversion of phosphatidic acid into diacylglycerol. Last, the enzyme diacylglycerol O-acyltransferase synthesizes triacylglycerol from diacylglycerol and a fatty acyl-CoA.

Steps:
1. NADH + Dihydroxyacetone phosphate + Hydrogen Ion => NAD + Glycerol 3-phosphate; catalyst: Glycerol-3-phosphate dehydrogenase [NAD(+)], cytoplasmic (Gpd1)
2. Myristoleoyl-CoA + Glycerol 3-phosphate => Coenzyme A + LPA(14:1(9Z)/0:0); catalyst: Glycerol-3-phosphate acyltransferase 1, mitochondrial (Gpam)
3. Transport: LPA(14:1(9Z)/0:0) [Mitochondrial Outer Membrane] => LPA(14:1(9Z)/0:0) [Endoplasmic Reticulum Membrane]
4. LPA(14:1(9Z)/0:0) + Palmitoleyl-CoA => Coenzyme A + PA(14:1(9Z)/16:1(9Z)); catalyst: 1-acyl-sn-glycerol-3-phosphate acyltransferase beta (Agpat2)
5. PA(14:1(9Z)/16:1(9Z)) + Water => Phosphate + DG(14:1(9Z)/16:1(9Z)/0:0); catalyst: Phosphatidate phosphatase LPIN1 (Lpin1)
6. DG(14:1(9Z)/16:1(9Z)/0:0) + cis-Vaccenoyl-CoA => Coenzyme A + TG(14:1(9Z)/16:1(9Z)/18:1(11Z)); catalyst: Diacylglycerol O-acyltransferase 1 (Dgat1)

Linked pathways:
Glycolysis via Dihydroxyacetone phosphate

Proteins:
Diacylglycerol O-acyltransferase 1 (Dgat1, Q9Z2A7); Glycerol-3-phosphate acyltransferase 1, mitochondrial (Gpam, Q61586); Phosphatidate phosphatase LPIN1 (Lpin1, Q91ZP3); 1-acyl-sn-glycerol-3-phosphate acyltransferase beta (Agpat2, Q8K3K7); Glycerol-3-phosphate dehydrogenase [NAD(+)], cytoplasmic (Gpd1, P13707)

Metabolites:
Coenzyme A; DG(14:1(9Z)/16:1(9Z)/0:0); Dihydroxyacetone phosphate; Glycerol 3-phosphate; Hydrogen Ion; LPA(14:1(9Z)/0:0); Myristoleoyl-CoA; NAD; NADH; PA(14:1(9Z)/16:1(9Z)); Palmitoleyl-CoA; Phosphate; TG(14:1(9Z)/16:1(9Z)/18:1(11Z)); Water; cis-Vaccenoyl-CoA

Pathway: De Novo Triacylglycerol Biosynthesis TG(14:1(9Z)/16:1(9Z)/18:1(11Z)) (SMP0064420, PW065430)